Pathway: Fatty acid metabolism - Roseimicrobium sp. ORNL1
KEGG pathway roo01212
Organism: Roseimicrobium sp. ORNL1 (Prokaryotes > Bacteria > Verrucomicrobiota > Roseimicrobium)
Derived from the reference map by orthology, which does not show that the pathway is active here.
Class: Pathway map

Fatty acid biosynthesis, elongation (module M00083, complete in this genome)
1) Acetyl-[acyl-carrier protein] + Malonyl-[acyl-carrier protein] => Acetoacetyl-[acp]. Acetyl-[acyl-carrier protein] + Malonyl-[acyl-carrier protein] <=> Acetoacetyl-[acp] + CO2 + Acyl-carrier protein (R04355, EC 2.3.1.179). Catalysed by 3-oxoacyl-[acyl-carrier-protein] synthase II: G5S37_18050, fabF (G5S37_18345), G5S37_22135.
2) Acetoacetyl-[acp] => (3R)-3-Hydroxybutanoyl-[acyl-carrier protein]. (3R)-3-Hydroxybutanoyl-[acyl-carrier protein] + NADP+ <=> Acetoacetyl-[acp] + NADPH + H+ (R04533, EC 1.1.1.100). Catalysed by 3-oxoacyl-[acyl-carrier protein] reductase: G5S37_03480, G5S37_10220, G5S37_12770, fabG (G5S37_17785), G5S37_22145, G5S37_26990, G5S37_27350.
3) (3R)-3-Hydroxybutanoyl-[acyl-carrier protein] => But-2-enoyl-[acyl-carrier protein]. (3R)-3-Hydroxybutanoyl-[acyl-carrier protein] <=> But-2-enoyl-[acyl-carrier protein] + H2O (R04428, EC 4.2.1.59). Catalysed by 3-hydroxyacyl-[acyl-carrier-protein] dehydratase: G5S37_12190; UDP-3-O-[3-hydroxymyristoyl] N-acetylglucosamine deacetylase / 3-hydroxyacyl-[acyl-carrier-protein] dehydratase: G5S37_26130.
4) But-2-enoyl-[acyl-carrier protein] => Butyryl-[acp]. Butyryl-[acp] + NAD+ <=> But-2-enoyl-[acyl-carrier protein] + NADH + H+ (R04429, EC 1.3.1.9). Catalysed by enoyl-[acyl-carrier protein] reductase I: G5S37_31590. Alternatively: Butyryl-[acp] + NADP+ <=> But-2-enoyl-[acyl-carrier protein] + NADPH + H+ (R04430, EC 1.3.1.10, 1.3.1.-). Catalysed by enoyl-[acyl-carrier protein] reductase I: G5S37_31590; mitochondrial enoyl-[acyl-carrier protein] reductase / trans-2-enoyl-CoA reductase: G5S37_20485.
5) Butyryl-[acp] + Malonyl-[acyl-carrier protein] => 3-Oxohexanoyl-[acp]. Butyryl-[acp] + Malonyl-[acyl-carrier protein] <=> 3-Oxohexanoyl-[acp] + CO2 + Acyl-carrier protein (R04952, EC 2.3.1.179). Catalysed by 3-oxoacyl-[acyl-carrier-protein] synthase II: G5S37_18050, fabF, G5S37_22135.
6) 3-Oxohexanoyl-[acp] => (3R)-3-Hydroxyhexanoyl-[acyl-carrier protein]. (3R)-3-Hydroxyhexanoyl-[acyl-carrier protein] + NADP+ <=> 3-Oxohexanoyl-[acp] + NADPH + H+ (R04953, EC 1.1.1.100). Catalysed by 3-oxoacyl-[acyl-carrier protein] reductase: G5S37_03480, G5S37_10220, G5S37_12770, fabG, G5S37_22145, G5S37_26990, G5S37_27350.
7) (3R)-3-Hydroxyhexanoyl-[acyl-carrier protein] => trans-Hex-2-enoyl-[acp]. (3R)-3-Hydroxyhexanoyl-[acyl-carrier protein] <=> trans-Hex-2-enoyl-[acp] + H2O (R04954, EC 4.2.1.59). Catalysed by 3-hydroxyacyl-[acyl-carrier-protein] dehydratase: G5S37_12190; UDP-3-O-[3-hydroxymyristoyl] N-acetylglucosamine deacetylase / 3-hydroxyacyl-[acyl-carrier-protein] dehydratase: G5S37_26130.
8) trans-Hex-2-enoyl-[acp] => Hexanoyl-[acp]. Hexanoyl-[acp] + NAD+ <=> trans-Hex-2-enoyl-[acp] + NADH + H+ (R04955, EC 1.3.1.9). Catalysed by enoyl-[acyl-carrier protein] reductase I: G5S37_31590. Alternatively: Hexanoyl-[acp] + NADP+ <=> trans-Hex-2-enoyl-[acp] + NADPH + H+ (R04956, EC 1.3.1.10, 1.3.1.-). Catalysed by enoyl-[acyl-carrier protein] reductase I: G5S37_31590; mitochondrial enoyl-[acyl-carrier protein] reductase / trans-2-enoyl-CoA reductase: G5S37_20485.
9) Hexanoyl-[acp] + Malonyl-[acyl-carrier protein] => 3-Oxooctanoyl-[acp]. Hexanoyl-[acp] + Malonyl-[acyl-carrier protein] <=> 3-Oxooctanoyl-[acp] + CO2 + Acyl-carrier protein (R04957, EC 2.3.1.179). Catalysed by 3-oxoacyl-[acyl-carrier-protein] synthase II: G5S37_18050, fabF, G5S37_22135.
10) 3-Oxooctanoyl-[acp] => (3R)-3-Hydroxyoctanoyl-[acyl-carrier protein]. (3R)-3-Hydroxyoctanoyl-[acyl-carrier protein] + NADP+ <=> 3-Oxooctanoyl-[acp] + NADPH + H+ (R04536, EC 1.1.1.100). Catalysed by 3-oxoacyl-[acyl-carrier protein] reductase: G5S37_03480, G5S37_10220, G5S37_12770, fabG, G5S37_22145, G5S37_26990, G5S37_27350.
11) (3R)-3-Hydroxyoctanoyl-[acyl-carrier protein] => trans-Oct-2-enoyl-[acp]. (3R)-3-Hydroxyoctanoyl-[acyl-carrier protein] <=> trans-Oct-2-enoyl-[acp] + H2O (R04537, EC 4.2.1.59). Catalysed by 3-hydroxyacyl-[acyl-carrier-protein] dehydratase: G5S37_12190; UDP-3-O-[3-hydroxymyristoyl] N-acetylglucosamine deacetylase / 3-hydroxyacyl-[acyl-carrier-protein] dehydratase: G5S37_26130.
12) trans-Oct-2-enoyl-[acp] => Octanoyl-[acp]. Octanoyl-[acp] + NAD+ <=> trans-Oct-2-enoyl-[acp] + NADH + H+ (R04958, EC 1.3.1.9). Catalysed by enoyl-[acyl-carrier protein] reductase I: G5S37_31590. Alternatively: Octanoyl-[acp] + NADP+ <=> trans-Oct-2-enoyl-[acp] + NADPH + H+ (R04959, EC 1.3.1.10, 1.3.1.-). Catalysed by enoyl-[acyl-carrier protein] reductase I: G5S37_31590; mitochondrial enoyl-[acyl-carrier protein] reductase / trans-2-enoyl-CoA reductase: G5S37_20485.
13) Octanoyl-[acp] + Malonyl-[acyl-carrier protein] => 3-Oxodecanoyl-[acp]. Octanoyl-[acp] + Malonyl-[acyl-carrier protein] <=> 3-Oxodecanoyl-[acp] + CO2 + Acyl-carrier protein (R04960, EC 2.3.1.179). Catalysed by 3-oxoacyl-[acyl-carrier-protein] synthase II: G5S37_18050, fabF, G5S37_22135.
14) 3-Oxodecanoyl-[acp] => (3R)-3-Hydroxydecanoyl-[acyl-carrier protein]. (3R)-3-Hydroxydecanoyl-[acyl-carrier protein] + NADP+ <=> 3-Oxodecanoyl-[acp] + NADPH (R04534, EC 1.1.1.100). Catalysed by 3-oxoacyl-[acyl-carrier protein] reductase: G5S37_03480, G5S37_10220, G5S37_12770, fabG, G5S37_22145, G5S37_26990, G5S37_27350.
15) (3R)-3-Hydroxydecanoyl-[acyl-carrier protein] => trans-Dec-2-enoyl-[acp]. (3R)-3-Hydroxydecanoyl-[acyl-carrier protein] <=> trans-Dec-2-enoyl-[acp] + H2O (R04535, EC 4.2.1.59). Catalysed by 3-hydroxyacyl-[acyl-carrier-protein] dehydratase: G5S37_12190; UDP-3-O-[3-hydroxymyristoyl] N-acetylglucosamine deacetylase / 3-hydroxyacyl-[acyl-carrier-protein] dehydratase: G5S37_26130.
16) trans-Dec-2-enoyl-[acp] => Decanoyl-[acp]. Decanoyl-[acp] + NAD+ <=> trans-Dec-2-enoyl-[acp] + NADH + H+ (R04961, EC 1.3.1.9). Catalysed by enoyl-[acyl-carrier protein] reductase I: G5S37_31590. Alternatively: Decanoyl-[acp] + NADP+ <=> trans-Dec-2-enoyl-[acp] + NADPH + H+ (R04962, EC 1.3.1.10, 1.3.1.-). Catalysed by enoyl-[acyl-carrier protein] reductase I: G5S37_31590; mitochondrial enoyl-[acyl-carrier protein] reductase / trans-2-enoyl-CoA reductase: G5S37_20485.
17) Decanoyl-[acp] + Malonyl-[acyl-carrier protein] => 3-Oxododecanoyl-[acp]. Decanoyl-[acp] + Malonyl-[acyl-carrier protein] <=> 3-Oxododecanoyl-[acp] + CO2 + Acyl-carrier protein (R04963, EC 2.3.1.179). Catalysed by 3-oxoacyl-[acyl-carrier-protein] synthase II: G5S37_18050, fabF, G5S37_22135.
18) 3-Oxododecanoyl-[acp] => (3R)-3-Hydroxydodecanoyl-[acyl-carrier protein]. (3R)-3-Hydroxydodecanoyl-[acyl-carrier protein] + NADP+ <=> 3-Oxododecanoyl-[acp] + NADPH + H+ (R04964, EC 1.1.1.100). Catalysed by 3-oxoacyl-[acyl-carrier protein] reductase: G5S37_03480, G5S37_10220, G5S37_12770, fabG, G5S37_22145, G5S37_26990, G5S37_27350.
19) (3R)-3-Hydroxydodecanoyl-[acyl-carrier protein] => trans-Dodec-2-enoyl-[acp]. (3R)-3-Hydroxydodecanoyl-[acyl-carrier protein] <=> trans-Dodec-2-enoyl-[acp] + H2O (R04965, EC 4.2.1.59). Catalysed by 3-hydroxyacyl-[acyl-carrier-protein] dehydratase: G5S37_12190; UDP-3-O-[3-hydroxymyristoyl] N-acetylglucosamine deacetylase / 3-hydroxyacyl-[acyl-carrier-protein] dehydratase: G5S37_26130.
20) trans-Dodec-2-enoyl-[acp] => Dodecanoyl-[acyl-carrier protein]. Dodecanoyl-[acyl-carrier protein] + NAD+ <=> trans-Dodec-2-enoyl-[acp] + NADH + H+ (R04724, EC 1.3.1.9). Catalysed by enoyl-[acyl-carrier protein] reductase I: G5S37_31590. Alternatively: Dodecanoyl-[acyl-carrier protein] + NADP+ <=> trans-Dodec-2-enoyl-[acp] + NADPH + H+ (R04725, EC 1.3.1.10, 1.3.1.-). Catalysed by enoyl-[acyl-carrier protein] reductase I: G5S37_31590; mitochondrial enoyl-[acyl-carrier protein] reductase / trans-2-enoyl-CoA reductase: G5S37_20485.
21) Dodecanoyl-[acyl-carrier protein] + Malonyl-[acyl-carrier protein] => 3-Oxotetradecanoyl-[acp]. Dodecanoyl-[acyl-carrier protein] + Malonyl-[acyl-carrier protein] <=> 3-Oxotetradecanoyl-[acp] + CO2 + Acyl-carrier protein (R04726, EC 2.3.1.179). Catalysed by 3-oxoacyl-[acyl-carrier-protein] synthase II: G5S37_18050, fabF, G5S37_22135.
22) 3-Oxotetradecanoyl-[acp] => (3R)-3-Hydroxytetradecanoyl-[acyl-carrier protein]. (3R)-3-Hydroxytetradecanoyl-[acyl-carrier protein] + NADP+ <=> 3-Oxotetradecanoyl-[acp] + NADPH + H+ (R04566, EC 1.1.1.100). Catalysed by 3-oxoacyl-[acyl-carrier protein] reductase: G5S37_03480, G5S37_10220, G5S37_12770, fabG, G5S37_22145, G5S37_26990, G5S37_27350.
23) (3R)-3-Hydroxytetradecanoyl-[acyl-carrier protein] => trans-Tetradec-2-enoyl-[acp]. (3R)-3-Hydroxytetradecanoyl-[acyl-carrier protein] <=> trans-Tetradec-2-enoyl-[acp] + H2O (R04568, EC 4.2.1.59). Catalysed by 3-hydroxyacyl-[acyl-carrier-protein] dehydratase: G5S37_12190; UDP-3-O-[3-hydroxymyristoyl] N-acetylglucosamine deacetylase / 3-hydroxyacyl-[acyl-carrier-protein] dehydratase: G5S37_26130.
24) trans-Tetradec-2-enoyl-[acp] => Tetradecanoyl-[acp]. Tetradecanoyl-[acp] + NAD+ <=> trans-Tetradec-2-enoyl-[acp] + NADH + H+ (R04966, EC 1.3.1.9). Catalysed by enoyl-[acyl-carrier protein] reductase I: G5S37_31590. Alternatively: Tetradecanoyl-[acp] + NADP+ <=> trans-Tetradec-2-enoyl-[acp] + NADPH + H+ (R04967, EC 1.3.1.10, 1.3.1.-). Catalysed by enoyl-[acyl-carrier protein] reductase I: G5S37_31590; mitochondrial enoyl-[acyl-carrier protein] reductase / trans-2-enoyl-CoA reductase: G5S37_20485.
25) Tetradecanoyl-[acp] + Malonyl-[acyl-carrier protein] => 3-Oxohexadecanoyl-[acp]. Tetradecanoyl-[acp] + Malonyl-[acyl-carrier protein] <=> 3-Oxohexadecanoyl-[acp] + CO2 + Acyl-carrier protein (R04968, EC 2.3.1.179). Catalysed by 3-oxoacyl-[acyl-carrier-protein] synthase II: G5S37_18050, fabF, G5S37_22135.
26) 3-Oxohexadecanoyl-[acp] => (3R)-3-Hydroxypalmitoyl-[acyl-carrier protein]. (3R)-3-Hydroxypalmitoyl-[acyl-carrier protein] + NADP+ <=> 3-Oxohexadecanoyl-[acp] + NADPH + H+ (R04543, EC 1.1.1.100). Catalysed by 3-oxoacyl-[acyl-carrier protein] reductase: G5S37_03480, G5S37_10220, G5S37_12770, fabG, G5S37_22145, G5S37_26990, G5S37_27350.
27) (3R)-3-Hydroxypalmitoyl-[acyl-carrier protein] => trans-Hexadec-2-enoyl-[acp]. (3R)-3-Hydroxypalmitoyl-[acyl-carrier protein] <=> trans-Hexadec-2-enoyl-[acp] + H2O (R04544, EC 4.2.1.59). Catalysed by 3-hydroxyacyl-[acyl-carrier-protein] dehydratase: G5S37_12190; UDP-3-O-[3-hydroxymyristoyl] N-acetylglucosamine deacetylase / 3-hydroxyacyl-[acyl-carrier-protein] dehydratase: G5S37_26130.
28) trans-Hexadec-2-enoyl-[acp] => Hexadecanoyl-[acp]. Hexadecanoyl-[acp] + NAD+ <=> trans-Hexadec-2-enoyl-[acp] + NADH + H+ (R04969, EC 1.3.1.9). Catalysed by enoyl-[acyl-carrier protein] reductase I: G5S37_31590. Alternatively: Hexadecanoyl-[acp] + NADP+ <=> trans-Hexadec-2-enoyl-[acp] + NADPH + H+ (R04970, EC 1.3.1.10, 1.3.1.-). Catalysed by enoyl-[acyl-carrier protein] reductase I: G5S37_31590; mitochondrial enoyl-[acyl-carrier protein] reductase / trans-2-enoyl-CoA reductase: G5S37_20485.

Fatty acid biosynthesis, initiation (module M00082, complete in this genome)
1) Acetyl-CoA => Malonyl-CoA. ATP + Acetyl-CoA + HCO3- <=> ADP + Orthophosphate + Malonyl-CoA (R00742, EC 6.4.1.2). Catalysed by acetyl-CoA carboxylase, biotin carboxylase subunit: accC (G5S37_01470); acetyl-CoA carboxylase carboxyl transferase subunit alpha: G5S37_14120; acetyl-CoA carboxylase carboxyl transferase subunit beta: G5S37_00585; acetyl-CoA carboxylase biotin carboxyl carrier protein: accB (G5S37_01475).
2) Malonyl-CoA => Malonyl-[acyl-carrier protein]. Malonyl-CoA + Acyl-carrier protein <=> CoA + Malonyl-[acyl-carrier protein] (R01626, EC 2.3.1.39). Catalysed by [acyl-carrier-protein] S-malonyltransferase: fabD (G5S37_05795).
3) From the substrate of step 1: Acetyl-CoA => Acetyl-[acyl-carrier protein]. Reaction R01624. No gene is listed for this step.
4) Acetyl-[acyl-carrier protein] + Malonyl-[acyl-carrier protein] => Acetoacetyl-[acp]. Reaction R04355 (G5S37_18050, fabF, G5S37_22135), as in step 1 of module M00083.
  Alternative to steps 3-4: Acetyl-CoA + Malonyl-[acyl-carrier protein] => Acetoacetyl-[acp]. Acetyl-CoA + Malonyl-[acyl-carrier protein] <=> Acetoacetyl-[acp] + CoA + CO2 (R10707, EC 2.3.1.180). Catalysed by 3-oxoacyl-[acyl-carrier-protein] synthase III: G5S37_11860.

beta-Oxidation (module M00087, partly present)
1) Palmitoyl-CoA => trans-Hexadec-2-enoyl-CoA. Reaction R01279. No gene is listed for this step.
2) trans-Hexadec-2-enoyl-CoA <=> (S)-3-Hydroxyhexadecanoyl-CoA. (S)-3-Hydroxyhexadecanoyl-CoA <=> trans-Hexadec-2-enoyl-CoA + H2O (R04738, EC 4.2.1.17). Catalysed by 3-hydroxyacyl-CoA dehydrogenase / enoyl-CoA hydratase / 3-hydroxybutyryl-CoA epimerase: G5S37_08275.
3) (S)-3-Hydroxyhexadecanoyl-CoA <=> 3-Oxopalmitoyl-CoA. (S)-3-Hydroxyhexadecanoyl-CoA + NAD+ <=> 3-Oxopalmitoyl-CoA + NADH + H+ (R04737, EC 1.1.1.35). Catalysed by 3-hydroxyacyl-CoA dehydrogenase / enoyl-CoA hydratase / 3-hydroxybutyryl-CoA epimerase: G5S37_08275.
4) 3-Oxopalmitoyl-CoA <=> Tetradecanoyl-CoA + Acetyl-CoA. Tetradecanoyl-CoA + Acetyl-CoA <=> CoA + 3-Oxopalmitoyl-CoA (R03991, EC 2.3.1.16). Catalysed by acetyl-CoA acyltransferase: G5S37_08280.
5) Tetradecanoyl-CoA => trans-Tetradec-2-enoyl-CoA. Reaction R03990. No gene is listed for this step.
6) trans-Tetradec-2-enoyl-CoA <=> (S)-3-Hydroxytetradecanoyl-CoA. (S)-3-Hydroxytetradecanoyl-CoA <=> trans-Tetradec-2-enoyl-CoA + H2O (R04740, EC 4.2.1.17). Catalysed by 3-hydroxyacyl-CoA dehydrogenase / enoyl-CoA hydratase / 3-hydroxybutyryl-CoA epimerase: G5S37_08275.
7) (S)-3-Hydroxytetradecanoyl-CoA <=> 3-Oxotetradecanoyl-CoA. (S)-3-Hydroxytetradecanoyl-CoA + NAD+ <=> 3-Oxotetradecanoyl-CoA + NADH (R04739, EC 1.1.1.35). Catalysed by 3-hydroxyacyl-CoA dehydrogenase / enoyl-CoA hydratase / 3-hydroxybutyryl-CoA epimerase: G5S37_08275.
8) 3-Oxotetradecanoyl-CoA <=> Lauroyl-CoA + Acetyl-CoA. Lauroyl-CoA + Acetyl-CoA <=> CoA + 3-Oxotetradecanoyl-CoA (R03858, EC 2.3.1.16). Catalysed by acetyl-CoA acyltransferase: G5S37_08280.
9) Lauroyl-CoA => 2-trans-Dodecenoyl-CoA. Reaction R03857. No gene is listed for this step.
10) 2-trans-Dodecenoyl-CoA <=> (S)-3-Hydroxydodecanoyl-CoA. (S)-3-Hydroxydodecanoyl-CoA <=> 2-trans-Dodecenoyl-CoA + H2O (R04170, EC 4.2.1.17). Catalysed by 3-hydroxyacyl-CoA dehydrogenase / enoyl-CoA hydratase / 3-hydroxybutyryl-CoA epimerase: G5S37_08275.
11) (S)-3-Hydroxydodecanoyl-CoA <=> 3-Oxododecanoyl-CoA. (S)-3-Hydroxydodecanoyl-CoA + NAD+ <=> 3-Oxododecanoyl-CoA + NADH + H+ (R04741, EC 1.1.1.35). Catalysed by 3-hydroxyacyl-CoA dehydrogenase / enoyl-CoA hydratase / 3-hydroxybutyryl-CoA epimerase: G5S37_08275.
12) 3-Oxododecanoyl-CoA <=> Decanoyl-CoA + Acetyl-CoA. Decanoyl-CoA + Acetyl-CoA <=> CoA + 3-Oxododecanoyl-CoA (R04742, EC 2.3.1.16). Catalysed by acetyl-CoA acyltransferase: G5S37_08280.
13) Decanoyl-CoA => trans-Dec-2-enoyl-CoA. Reaction R04754. No gene is listed for this step.
14) trans-Dec-2-enoyl-CoA <=> (S)-Hydroxydecanoyl-CoA. (S)-Hydroxydecanoyl-CoA <=> trans-Dec-2-enoyl-CoA + H2O (R04744, EC 4.2.1.17). Catalysed by 3-hydroxyacyl-CoA dehydrogenase / enoyl-CoA hydratase / 3-hydroxybutyryl-CoA epimerase: G5S37_08275.
15) (S)-Hydroxydecanoyl-CoA <=> 3-Oxodecanoyl-CoA. Reaction R04743. No gene is listed for this step.
16) 3-Oxodecanoyl-CoA <=> Octanoyl-CoA + Acetyl-CoA. Octanoyl-CoA + Acetyl-CoA <=> CoA + 3-Oxodecanoyl-CoA (R03778, EC 2.3.1.16). Catalysed by acetyl-CoA acyltransferase: G5S37_08280.
17) Octanoyl-CoA => trans-Oct-2-enoyl-CoA. Reaction R03777. No gene is listed for this step.
18) trans-Oct-2-enoyl-CoA <=> (S)-3-Hydroxyoctanoyl-CoA. (S)-3-Hydroxyoctanoyl-CoA <=> trans-Oct-2-enoyl-CoA + H2O (R04746, EC 4.2.1.17). Catalysed by 3-hydroxyacyl-CoA dehydrogenase / enoyl-CoA hydratase / 3-hydroxybutyryl-CoA epimerase: G5S37_08275.
19) (S)-3-Hydroxyoctanoyl-CoA <=> 3-Oxooctanoyl-CoA. (S)-3-Hydroxyoctanoyl-CoA + NAD+ <=> 3-Oxooctanoyl-CoA + NADH + H+ (R04745, EC 1.1.1.35). Catalysed by 3-hydroxyacyl-CoA dehydrogenase / enoyl-CoA hydratase / 3-hydroxybutyryl-CoA epimerase: G5S37_08275.
20) 3-Oxooctanoyl-CoA <=> Hexanoyl-CoA + Acetyl-CoA. Hexanoyl-CoA + Acetyl-CoA <=> CoA + 3-Oxooctanoyl-CoA (R04747, EC 2.3.1.16). Catalysed by acetyl-CoA acyltransferase: G5S37_08280.
21) Hexanoyl-CoA => trans-Hex-2-enoyl-CoA. Reaction R04751. No gene is listed for this step.
22) trans-Hex-2-enoyl-CoA <=> (S)-Hydroxyhexanoyl-CoA. (S)-Hydroxyhexanoyl-CoA <=> trans-Hex-2-enoyl-CoA + H2O (R04749, EC 4.2.1.17). Catalysed by 3-hydroxyacyl-CoA dehydrogenase / enoyl-CoA hydratase / 3-hydroxybutyryl-CoA epimerase: G5S37_08275.
23) (S)-Hydroxyhexanoyl-CoA <=> 3-Oxohexanoyl-CoA. (S)-Hydroxyhexanoyl-CoA + NAD+ <=> 3-Oxohexanoyl-CoA + NADH + H+ (R04748, EC 1.1.1.35). Catalysed by 3-hydroxyacyl-CoA dehydrogenase / enoyl-CoA hydratase / 3-hydroxybutyryl-CoA epimerase: G5S37_08275.
24) 3-Oxohexanoyl-CoA <=> Butanoyl-CoA + Acetyl-CoA. Acetyl-CoA + Butanoyl-CoA <=> CoA + 3-Oxohexanoyl-CoA (R01177, EC 2.3.1.16, 2.3.1.9). Catalysed by acetyl-CoA C-acetyltransferase: G5S37_03490; acetyl-CoA acyltransferase: G5S37_08280.
25) Butanoyl-CoA <=> Crotonoyl-CoA. Reaction R01175. No gene is listed for this step.
26) Crotonoyl-CoA <=> (S)-3-Hydroxybutanoyl-CoA. (S)-3-Hydroxybutanoyl-CoA <=> Crotonoyl-CoA + H2O (R03026, EC 4.2.1.17). Catalysed by 3-hydroxyacyl-CoA dehydrogenase / enoyl-CoA hydratase / 3-hydroxybutyryl-CoA epimerase: G5S37_08275.
27) (S)-3-Hydroxybutanoyl-CoA <=> Acetoacetyl-CoA. (S)-3-Hydroxybutanoyl-CoA + NAD+ <=> Acetoacetyl-CoA + NADH + H+ (R01975, EC 1.1.1.35). Catalysed by 3-hydroxyacyl-CoA dehydrogenase / enoyl-CoA hydratase / 3-hydroxybutyryl-CoA epimerase: G5S37_08275.
28) Acetoacetyl-CoA <=> Acetyl-CoA. 2 Acetyl-CoA <=> CoA + Acetoacetyl-CoA (R00238, EC 2.3.1.16, 2.3.1.9). Catalysed by acetyl-CoA C-acetyltransferase: G5S37_03490; acetyl-CoA acyltransferase: G5S37_08280.

Further reactions
  trans-Hex-2-enoyl-CoA => Hexanoyl-CoA. trans-Hex-2-enoyl-CoA + NADPH + H+ <=> Hexanoyl-CoA + NADP+ (R06985, EC 1.3.1.38). Catalysed by mitochondrial enoyl-[acyl-carrier protein] reductase / trans-2-enoyl-CoA reductase: G5S37_20485.
  trans-Oct-2-enoyl-CoA => Octanoyl-CoA. Octanoyl-CoA + NADP+ <=> trans-Oct-2-enoyl-CoA + NADPH + H+ (R03776, EC 1.3.1.38). Catalysed by mitochondrial enoyl-[acyl-carrier protein] reductase / trans-2-enoyl-CoA reductase: G5S37_20485.
  trans-Dec-2-enoyl-CoA => Decanoyl-CoA. Decanoyl-CoA + NADP+ <=> trans-Dec-2-enoyl-CoA + NADPH + H+ (R04753, EC 1.3.1.38). Catalysed by mitochondrial enoyl-[acyl-carrier protein] reductase / trans-2-enoyl-CoA reductase: G5S37_20485.
  2-trans-Dodecenoyl-CoA => Lauroyl-CoA. Lauroyl-CoA + NADP+ <=> 2-trans-Dodecenoyl-CoA + NADPH + H+ (R03856, EC 1.3.1.38). Catalysed by mitochondrial enoyl-[acyl-carrier protein] reductase / trans-2-enoyl-CoA reductase: G5S37_20485.
  trans-Tetradec-2-enoyl-CoA => Tetradecanoyl-CoA. Tetradecanoyl-CoA + NADP+ <=> trans-Tetradec-2-enoyl-CoA + NADPH + H+ (R03989, EC 1.3.1.38). Catalysed by mitochondrial enoyl-[acyl-carrier protein] reductase / trans-2-enoyl-CoA reductase: G5S37_20485.
  trans-Hexadec-2-enoyl-CoA => Palmitoyl-CoA. Palmitoyl-CoA + NADP+ <=> trans-Hexadec-2-enoyl-CoA + NADPH + H+ (R01278, EC 1.3.1.38). Catalysed by mitochondrial enoyl-[acyl-carrier protein] reductase / trans-2-enoyl-CoA reductase: G5S37_20485.
  Hexadecanoic acid => Palmitoyl-CoA. ATP + Hexadecanoic acid + CoA <=> AMP + Palmitoyl-CoA + Diphosphate (R01280, EC 6.2.1.3). Catalysed by long-chain-fatty-acid---CoA ligase: G5S37_22130.
  Hexadecanoyl-[acp] => 3-Oxostearoyl-[acp]. Hexadecanoyl-[acp] + Malonyl-[acyl-carrier protein] <=> 3-Oxostearoyl-[acp] + Acyl-carrier protein + CO2 (R07762, EC 2.3.1.179). Catalysed by 3-oxoacyl-[acyl-carrier-protein] synthase II: G5S37_18050, fabF, G5S37_22135.
  3-Oxostearoyl-[acp] => (3R)-3-Hydroxyoctadecanoyl-[acyl-carrier protein]. 3-Oxostearoyl-[acp] + NADPH + H+ <=> (3R)-3-Hydroxyoctadecanoyl-[acyl-carrier protein] + NADP+ (R07763, EC 1.1.1.100). Catalysed by 3-oxoacyl-[acyl-carrier protein] reductase: G5S37_03480, G5S37_10220, G5S37_12770, fabG, G5S37_22145, G5S37_26990, G5S37_27350.
  (3R)-3-Hydroxyoctadecanoyl-[acyl-carrier protein] => (2E)-Octadecenoyl-[acp]. (3R)-3-Hydroxyoctadecanoyl-[acyl-carrier protein] <=> (2E)-Octadecenoyl-[acp] + H2O (R07764, EC 2.3.1.-, 4.2.1.-). Catalysed by 3-hydroxyacyl-[acyl-carrier-protein] dehydratase: G5S37_12190.
  (2E)-Octadecenoyl-[acp] => Octadecanoyl-[acyl-carrier protein]. (2E)-Octadecenoyl-[acp] + NADH + H+ <=> Octadecanoyl-[acyl-carrier protein] + NAD+ (R07765, EC 1.3.1.9). Catalysed by enoyl-[acyl-carrier protein] reductase I: G5S37_31590.
  Links Stearoyl-CoA and Oleoyl-CoA. Stearoyl-CoA + 2 Ferrocytochrome b5 + Oxygen + 2 H+ <=> Oleoyl-CoA + 2 Ferricytochrome b5 + 2 H2O (R02222, EC 1.14.19.1). Catalysed by stearoyl-CoA desaturase (Delta-9 desaturase): G5S37_27435.

Modules complete in this genome
  beta-Oxidation, acyl-CoA synthesis (M00086)
  Fatty acid biosynthesis, initiation (M00082)
  Fatty acid biosynthesis, elongation (M00083)
